# Phenylalanine metabolism - Methylobacterium sp. CLZ
KEGG pathway mecl00360
Organism: Methylobacterium sp. CLZ (Prokaryotes > Bacteria > Alphaproteobacteria > Methylobacterium)
Projected from a reference pathway through KEGG orthologs, so not all of it need apply to this organism.
Only part of this genome's gene assignments is listed here.
Class: Metabolism > Amino acid metabolism

## Reactions
- trans-Cinnamate => cis-3-(3-Carboxyethenyl)-3,5-cyclohexadiene-1,2-diol. trans-Cinnamate + Oxygen + NADH + H+ <=> cis-3-(3-Carboxyethenyl)-3,5-cyclohexadiene-1,2-diol + NAD+ (R06783, EC 1.14.12.19). Catalysed by 3-phenylpropionate/trans-cinnamate dioxygenase ferredoxin reductase component: CLZ_04205.
- (3S)-3-Hydroxyadipyl-CoA => 3-Oxoadipyl-CoA. (3S)-3-Hydroxyadipyl-CoA + NAD+ <=> 3-Oxoadipyl-CoA + NADH + H+ (R06941, EC 1.1.1.157). Catalysed by 3-hydroxybutyryl-CoA dehydrogenase: CLZ_07895.
- Phenylpropanoate => cis-3-(Carboxy-ethyl)-3,5-cyclo-hexadiene-1,2-diol. Phenylpropanoate + Oxygen + NADH + H+ <=> cis-3-(Carboxy-ethyl)-3,5-cyclo-hexadiene-1,2-diol + NAD+ (R06782, EC 1.14.12.19). Catalysed by 3-phenylpropionate/trans-cinnamate dioxygenase ferredoxin reductase component: CLZ_04205.
- Phenylpyruvate <=> L-Phenylalanine. L-Phenylalanine + 2-Oxoglutarate <=> Phenylpyruvate + L-Glutamate (R00694, EC 2.6.1.1, 2.6.1.9). Catalysed by aspartate aminotransferase: CLZ_09250; histidinol-phosphate aminotransferase: CLZ_07640.
- D-Phenylalanine <=> Phenylpyruvate. D-Phenylalanine + 2-Oxoglutarate <=> Phenylpyruvate + D-Glutamate (R01582, EC 2.6.1.21). Catalysed by D-alanine transaminase: CLZ_04310.
- 2-Phenylacetamide => Phenylacetic acid. 2-Phenylacetamide + H2O <=> Phenylacetic acid + Ammonia (R02540, EC 3.5.1.4). Catalysed by amidase: CLZ_15570.
- L-Phenylalanine => N-Acetyl-L-phenylalanine. Acetyl-CoA + L-Phenylalanine <=> CoA + N-Acetyl-L-phenylalanine (R00693, EC 2.3.1.53). Catalysed by L-phenylalanine/L-methionine N-acetyltransferase: CLZ_18075.
